Path2Models BMID000000142675: Isoquinoline alkaloid biosynthesis
Organism: Propionibacterium propionicum (strain F0230a)
3 reactions and 3 genes.
The model assigns no subsystems; reactions are grouped by the KEGG pathway of their KEGG reaction, so a group may be only a fragment of its pathway. Arrows are two-way because the pipeline did not curate directions.

1. 4-(2-Aminoethyl)-1,2-benzenediol:oxygen oxidoreductase(deaminating)(flavin-containing) (MNXR222_i), EC 1.4.3.21, 1.4.3.4, 1.4.3.6, 1.4.9.2
   H2O + dopamine + dioxygen <-> 3,4-dihydroxyphenylacetaldehyde + NH4(+) + hydrogen peroxide  (intracellular)
   Genes: HMPREF9154_2801
   KEGG R04300

2. L-Tyrosine:oxygen oxidoreductase (deaminating) (MNXR14134_i), EC 1.4.3.2
   H(+) + H2O + dioxygen + L-tyrosine zwitterion <-> H(+) + NH4(+) + 3-(4-hydroxyphenyl)pyruvate + hydrogen peroxide  (intracellular)
   Genes: HMPREF9154_1664 or HMPREF9154_1944
   KEGG R00729

3. L-tyrosine:2-oxoglutarate aminotransferase (MNXR32524_i), EC 2.6.1.1, 2.6.1.5, 2.6.1.57, 2.6.1.9
   2-oxoglutarate + L-tyrosine zwitterion <-> 3-(4-hydroxyphenyl)pyruvate + L-glutamate  (intracellular)
   Genes: HMPREF9154_1664 or HMPREF9154_1944
   KEGG R00734